A KEGG organism pathway
Organism: Mycoplasma putrefaciens Mput9231 (Prokaryotes > Bacteria > Mycoplasmatota > Mycoplasma)
Genes are placed on KEGG's reference pathway by orthology. The organism may not use every step.
Only part of this genome's gene assignments is listed here.

Reaction sequence 1 (genes listed for only part of it)
1) IMP => N6-(1,2-Dicarboxyethyl)-AMP. GTP + IMP + L-Aspartate <=> GDP + Orthophosphate + N6-(1,2-Dicarboxyethyl)-AMP (R01135, EC 6.3.4.4). Catalysed by adenylosuccinate synthase: purA (MPUT9231_6740).
2) N6-(1,2-Dicarboxyethyl)-AMP => AMP. N6-(1,2-Dicarboxyethyl)-AMP <=> Fumarate + AMP (R01083, EC 4.3.2.2). Catalysed by adenylosuccinate lyase: purB (MPUT9231_6730).
3) AMP => ADP. ATP + AMP <=> 2 ADP (R00127, EC 2.7.4.3). Catalysed by adenylate kinase: adk (MPUT9231_5830).
4) ADP => ATP. Reaction R00331.

Reaction sequence 2 (genes listed for only part of it)
1) UMP <=> UDP. ATP + UMP <=> ADP + UDP (R00158, EC 2.7.4.22). Catalysed by uridylate kinase: pyrH (MPUT9231_4550).
2) UDP <=> UTP. Reaction R00156.
3) UTP => CTP. ATP + UTP + Ammonia <=> ADP + Orthophosphate + CTP (R00571, EC 6.3.4.2). Catalysed by CTP synthase: pyrG (MPUT9231_0400). Alternatively: ATP + UTP + L-Glutamine + H2O <=> ADP + Orthophosphate + CTP + L-Glutamate (R00573, EC 6.3.4.2). Catalysed by CTP synthase: pyrG.
4) CTP <=> CDP. Reaction R00570.

Reaction sequence 3 (genes listed for only part of it)
1) Tetrahydrofolate => 5,10-Methylenetetrahydrofolate. 5,10-Methylenetetrahydrofolate + Glycine + H2O <=> Tetrahydrofolate + L-Serine (R00945, EC 2.1.2.1). Catalysed by glycine hydroxymethyltransferase: glyA (MPUT9231_6700).
2) 5,10-Methylenetetrahydrofolate <=> 5,10-Methenyltetrahydrofolate. 5,10-Methylenetetrahydrofolate + NADP+ <=> 5,10-Methenyltetrahydrofolate + NADPH (R01220, EC 1.5.1.5). Catalysed by methylenetetrahydrofolate dehydrogenase (NADP+) / methenyltetrahydrofolate cyclohydrolase: folD (MPUT9231_1030).
3) 5,10-Methenyltetrahydrofolate <=> 10-Formyltetrahydrofolate. 5,10-Methenyltetrahydrofolate + H2O <=> 10-Formyltetrahydrofolate + H+ (R01655, EC 3.5.4.9). Catalysed by methylenetetrahydrofolate dehydrogenase (NADP+) / methenyltetrahydrofolate cyclohydrolase: folD.
4) 10-Formyltetrahydrofolate => Tetrahydrofolate. Reaction R00943.

Further reactions
- L-Glutamate => L-Glutamyl-tRNA(Glu). tRNA(Glu) + L-Glutamate + ATP <=> L-Glutamyl-tRNA(Glu) + Diphosphate + AMP (R05578, EC 6.1.1.24). Catalysed by nondiscriminating glutamyl-tRNA synthetase: gltX (MPUT9231_0370).
- Riboflavin => FMN. ATP + Riboflavin <=> ADP + FMN (R00549, EC 2.7.1.26). Catalysed by riboflavin kinase / FMN adenylyltransferase: ribC_ribF (MPUT9231_3150), ribF (MPUT9231_3360).
- FMN => FAD. ATP + FMN <=> Diphosphate + FAD (R00161, EC 2.7.7.2). Catalysed by riboflavin kinase / FMN adenylyltransferase: ribC_ribF, ribF.
- Adenylyl-[sulfur-carrier protein] => Thiocarboxy-[sulfur-carrier protein]. [Enzyme]-S-sulfanylcysteine + Adenylyl-[sulfur-carrier protein] + Reduced acceptor <=> AMP + Thiocarboxy-[sulfur-carrier protein] + [Enzyme]-cysteine + Acceptor (R07461, EC 2.8.1.4). Catalysed by tRNA uracil 4-sulfurtransferase: thiI (MPUT9231_5490).
- Nicotinate D-ribonucleotide => Deamino-NAD+. ATP + Nicotinate D-ribonucleotide <=> Diphosphate + Deamino-NAD+ (R03005, EC 2.7.7.18). Catalysed by nicotinate-nucleotide adenylyltransferase: nadD (MPUT9231_3850).
- Deamino-NAD+ => NAD+. ATP + Deamino-NAD+ + Ammonia <=> AMP + Diphosphate + NAD+ (R00189, EC 6.3.1.5). Catalysed by NAD+ synthase: nadE (MPUT9231_3880).
- D-Fructose 6-phosphate => D-Mannose 6-phosphate. D-Mannose 6-phosphate <=> D-Fructose 6-phosphate (R00772, EC 5.3.1.8). Catalysed by mannose-6-phosphate isomerase: pmi (MPUT9231_4890).
- Dihydropteroate => Dihydrofolate. ATP + Dihydropteroate + L-Glutamate <=> ADP + Orthophosphate + Dihydrofolate (R02237, EC 6.3.2.12, 6.3.2.17). Catalysed by dihydrofolate synthase / folylpolyglutamate synthase: folC (MPUT9231_6480).
- Dihydrofolate <=> Tetrahydrofolate. Tetrahydrofolate + NAD+ <=> Dihydrofolate + NADH + H+ (R00936, EC 1.5.1.3). Catalysed by dihydrofolate reductase: folA (MPUT9231_3570).
- Dihydrofolate <=> Tetrahydrofolate. Tetrahydrofolate + NADP+ <=> Dihydrofolate + NADPH + H+ (R00939, EC 1.5.1.3). Catalysed by dihydrofolate reductase: folA.
- Pantetheine 4'-phosphate => Dephospho-CoA. ATP + Pantetheine 4'-phosphate <=> Diphosphate + Dephospho-CoA (R03035, EC 2.7.7.3). Catalysed by pantetheine-phosphate adenylyltransferase: coaD (MPUT9231_1720).
- Thiamine => Thiamin diphosphate. ATP + Thiamine <=> AMP + Thiamin diphosphate (R00619, EC 2.7.6.2). Catalysed by thiamine pyrophosphokinase: MPUT9231_5280.
- Dephospho-CoA => CoA. ATP + Dephospho-CoA <=> ADP + CoA (R00130, EC 2.7.1.24). Catalysed by dephospho-CoA kinase: coaE (MPUT9231_3100).
- GTP => 7,8-Dihydroneopterin 3'-triphosphate. GTP + H2O <=> 7,8-Dihydroneopterin 3'-triphosphate + Formate (R00424, EC 3.5.4.16). Catalysed by GTP cyclohydrolase I: MPUT9231_4190.
- Dihydrofolate <=> Folate. Dihydrofolate + NAD+ <=> Folate + NADH + H+ (R02235, EC 1.5.1.3). Catalysed by dihydrofolate reductase: folA.
- Folate => Tetrahydrofolate. Tetrahydrofolate + 2 NAD+ <=> Folate + 2 NADH + 2 H+ (R00937, EC 1.5.1.3). Catalysed by dihydrofolate reductase: folA.
- Tetrahydrofolate <=> THF-L-glutamate. ATP + Tetrahydrofolate + L-Glutamate <=> ADP + Orthophosphate + THF-L-glutamate (R00942, EC 6.3.2.17). Catalysed by dihydrofolate synthase / folylpolyglutamate synthase: folC.
- Folate => Tetrahydrofolate. Tetrahydrofolate + 2 NADP+ <=> Folate + 2 NADPH + 2 H+ (R00940, EC 1.5.1.3). Catalysed by dihydrofolate reductase: folA.
- Dihydrofolate <=> Folate. Dihydrofolate + NADP+ <=> Folate + NADPH + H+ (R02236, EC 1.5.1.3). Catalysed by dihydrofolate reductase: folA.
- Enzyme N6-(dihydrolipoyl)lysine <=> Enzyme N6-(lipoyl)lysine. Enzyme N6-(dihydrolipoyl)lysine + NAD+ <=> Enzyme N6-(lipoyl)lysine + NADH + H+ (R07618, EC 1.8.1.4). Catalysed by dihydrolipoyl dehydrogenase: pdhD-1 (MPUT9231_1570), pdhD-2 (MPUT9231_1650).
- L-Methionine => S-Adenosyl-L-methionine. Orthophosphate + Diphosphate + S-Adenosyl-L-methionine <=> ATP + L-Methionine + H2O (R00177, EC 2.5.1.6). Catalysed by S-adenosylmethionine synthetase: metK (MPUT9231_4920).
- Nicotinamide => Nicotinate. Nicotinamide + H2O <=> Nicotinate + Ammonia (R01268, EC 3.5.1.19). Catalysed by nicotinamidase/pyrazinamidase: pncA (MPUT9231_0230).
- Nicotinate => Nicotinate D-ribonucleotide. Nicotinate D-ribonucleotide + Diphosphate + ADP + Orthophosphate <=> Nicotinate + 5-Phospho-alpha-D-ribose 1-diphosphate + ATP + H2O + H+ (R01724, EC 6.3.4.21). Catalysed by nicotinate phosphoribosyltransferase: pncB (MPUT9231_5530).
- Octanoic acid => [Lipoyl-carrier protein E2]-N6-octanoyl-L-lysine. ATP + Octanoic acid + Lipoyl-carrier protein E2 <=> [Lipoyl-carrier protein E2]-N6-octanoyl-L-lysine + AMP + Diphosphate (R12429, EC 6.3.1.20). Catalysed by lipoate---protein ligase: lplA-1 (MPUT9231_1610), lplA-2 (MPUT9231_6290).
- 7,8-Dihydrobiopterin => Tetrahydrobiopterin. Tetrahydrobiopterin + NADP+ <=> 7,8-Dihydrobiopterin + NADPH + H+ (R11765, EC 1.5.1.3). Catalysed by dihydrofolate reductase: folA.
- THF-polyglutamate <=> THF-polyglutamate. ATP + THF-polyglutamate(n) + L-Glutamate <=> ADP + Orthophosphate + THF-polyglutamate(n+1) (R04241, EC 6.3.2.17). Catalysed by dihydrofolate synthase / folylpolyglutamate synthase: folC.

Name of this pathway: Biosynthesis of cofactors - Mycoplasma putrefaciens Mput9231
KEGG pathway mput01240
Class: Pathway map
